Fructose and mannose metabolism in [Clostridium] sp. CAG:632 (metagenomic species pangenome msp_0582)
Subsystem of Gut microbiome atlas model msp_0582, a genome-scale metabolic model of [Clostridium] sp. CAG:632 (metagenomic species pangenome msp_0582). It holds 10 reactions.
The model file names no subsystems; reactions are grouped by the subsystem or pathway that their identifiers have in BiGG, VMH, KEGG or MetaCyc, so a group may be only a fragment of its pathway.

1. GTP:alpha-D-mannose-1-phosphate guanylyltransferase (rxn00641), EC 2.7.7.13
   GTP + D-Mannose1-phosphate <=> PPi + GDP-mannose  (cytosol)

2. GDPmannose 4,6-hydro-lyase (rxn00642), EC 4.2.1.47
   GDP-mannose => H2O + GDP-4-dehydro-D-rhamnose  (cytosol)

3. GDP-6-deoxy-D-mannose:NAD+ 4-oxidoreductase (rxn02438), EC 1.1.1.187, 1.1.1.281
   NADH + H+ + GDP-4-dehydro-D-rhamnose => NAD + GDP-D-rhamnose  (cytosol)

4. GDP-6-deoxy-D-mannose:NADP+ 4-oxidoreductase (rxn02440), EC 1.1.1.187, 1.1.1.281
   NADP + GDP-D-rhamnose <=> NADPH + H+ + GDP-4-dehydro-D-rhamnose  (cytosol)

5. GDP-L-fucose:NADP+ 4-oxidoreductase (3,5-epimerizing) (rxn03962), EC 1.1.1.271
   NADPH + H+ + GDP-4-dehydro-D-rhamnose => NADP + GDP-L-fucose  (cytosol)

6. alpha-D-Glucose:NADP+ 1-oxidoreductase (rxn01310), EC 1.1.1.21
   NADPH + D-Glucose + H+ => NADP + Sorbitol  (cytosol)

7. ATP:D-fructose-1-phosphate 6-phosphotransferase (rxn01492), EC 2.7.1.56
   ATP + D-fructose-1-phosphate => ADP + D-fructose-1,6-bisphosphate  (cytosol)

8. L-Rhamnulose-1-phosphate lactaldehyde-lyase (rxn01621), EC 4.1.2.19
   L-Rhamnulose 1-phosphate <=> Glycerone-phosphate + L-Lactaldehyde  (cytosol)

9. D-Fructose 1-phosphate D-glyceraldehyde-3-phosphate-lyase (rxn01870), EC 4.1.2.13
   D-fructose-1-phosphate => Glycerone-phosphate + D-Glyceraldehyde  (cytosol)

10. Protein-N(pai)-phosphohistidine:sugar N(pai)-phosphotransferase (rxn06201), EC 2.7.1.69
   H+ + D-Mannose + Protein N-pros-phosphohistidine => D-mannose-6-phosphate + Protein histidine  (cytosol)